Biosynthesis of secondary metabolites - Methanobacterium sp. MB1 (part 2 of 2)
KEGG pathway meth01110
Organism: Methanobacterium sp. MB1 (Prokaryotes > Archaea > Methanobacteriota > Methanobacterium)
Projected from a reference pathway through KEGG orthologs, so not all of it need apply to this organism.

[Further reactions]
D-Mannose 6-phosphate <=> D-Mannose 1-phosphate (R01818, EC 5.4.2.8). Catalysed by phosphomannomutase / phosphoglucomutase: glmM1 (MBMB1_0168).
Indoleglycerol phosphate <=> Indole. Indoleglycerol phosphate <=> Indole + D-Glyceraldehyde 3-phosphate (R02340, EC 4.2.1.20). Catalysed by tryptophan synthase alpha chain: trpA; tryptophan synthase beta chain: trpB1; tryptophan synthase beta chain: trpB2.
L-Methionine <=> S-Adenosyl-L-methionine. Orthophosphate + Diphosphate + S-Adenosyl-L-methionine <=> ATP + L-Methionine + H2O (R00177, EC 2.5.1.6). Catalysed by S-adenosylmethionine synthetase: mat (MBMB1_1964).
(S)-Malate <=> Oxaloacetate. (S)-Malate + NAD+ <=> Oxaloacetate + NADH + H+ (R00342, EC 1.1.1.37). Catalysed by malate dehydrogenase: mdh (MBMB1_1406).
L-Aspartate <=> beta-Alanine. L-Aspartate <=> beta-Alanine + CO2 (R00489, EC 4.1.1.11, 4.1.1.15). Catalysed by glutamate decarboxylase: GAD2 (MBMB1_0906); tyrosine decarboxylase / aspartate 1-decarboxylase: mfnA (MBMB1_1647).
L-Arogenate <=> L-Phenylalanine. L-Arogenate <=> L-Phenylalanine + H2O + CO2 (R00691, EC 4.2.1.51). Catalysed by prephenate dehydratase: pheA.
Acetate <=> Acetyl-CoA. ATP + Acetate + CoA <=> AMP + Diphosphate + Acetyl-CoA (R00235, EC 6.2.1.1). Catalysed by acetyl-CoA synthetase: Acsm5 (MBMB1_0177), acsA1 (MBMB1_1056), acsA3 (MBMB1_2044).
L-Aspartate <=> Oxaloacetate. L-Aspartate + 2-Oxoglutarate <=> Oxaloacetate + L-Glutamate (R00355, EC 2.6.1.1). Catalysed by aspartate aminotransferase: MBMB1_1259, MBMB1_1394.
Glycerone phosphate <=> sn-Glycerol 1-phosphate. sn-Glycerol 1-phosphate + NAD+ <=> Glycerone phosphate + NADH + H+ (R05679, EC 1.1.1.261). Catalysed by glycerol-1-phosphate dehydrogenase [NAD(P)+]: egsA (MBMB1_0896).
sn-Glycerol 1-phosphate <=> 3-(O-Geranylgeranyl)-sn-glycerol 1-phosphate. Geranylgeranyl diphosphate + sn-Glycerol 1-phosphate <=> Diphosphate + 3-(O-Geranylgeranyl)-sn-glycerol 1-phosphate (R04158, EC 2.5.1.41). Catalysed by phosphoglycerol geranylgeranyltransferase: MBMB1_0428.
3-(O-Geranylgeranyl)-sn-glycerol 1-phosphate <=> 2,3-Bis-(O-geranylgeranyl)-sn-glycerol 1-phosphate. Geranylgeranyl diphosphate + 3-(O-Geranylgeranyl)-sn-glycerol 1-phosphate <=> Diphosphate + 2,3-Bis-(O-geranylgeranyl)-sn-glycerol 1-phosphate (R04520, EC 2.5.1.42). Catalysed by geranylgeranylglycerol-phosphate geranylgeranyltransferase: MBMB1_1509.
2,3-Bis-(O-geranylgeranyl)-sn-glycerol 1-phosphate <=> CDP-2,3-bis-(O-geranylgeranyl)-sn-glycerol. CTP + 2,3-Bis-(O-geranylgeranyl)-sn-glycerol 1-phosphate <=> Diphosphate + CDP-2,3-bis-(O-geranylgeranyl)-sn-glycerol (R08966, EC 2.7.7.67). Catalysed by CDP-2,3-bis-(O-geranylgeranyl)-sn-glycerol synthase: MBMB1_0693.
CDP-2,3-bis-(O-geranylgeranyl)-sn-glycerol <=> 2,3-Bis-(O-geranylgeranyl)-sn-glycero-1-phospho-L-serine. CDP-2,3-bis-(O-geranylgeranyl)-sn-glycerol + L-Serine <=> CMP + 2,3-Bis-(O-geranylgeranyl)-sn-glycero-1-phospho-L-serine (R10255, EC 2.7.8.38). Catalysed by archaetidylserine synthase: MBMB1_0210.
2,3-Bis-(O-geranylgeranyl)-sn-glycerol 1-phosphate <=> 2,3-Bis-(O-phytanyl)-sn-glycerol 1-phosphate. 2,3-Bis-(O-phytanyl)-sn-glycerol 1-phosphate + 8 NAD+ <=> 2,3-Bis-(O-geranylgeranyl)-sn-glycerol 1-phosphate + 8 NADH + 8 H+ (R10325, EC 1.3.1.101). Catalysed by digeranylgeranylglycerophospholipid reductase: MBMB1_0335, MBMB1_0639, MBMB1_1556, MBMB1_1827.
2,3-Bis-(O-geranylgeranyl)-sn-glycerol 1-phosphate <=> 2,3-Bis-(O-phytanyl)-sn-glycerol 1-phosphate. 2,3-Bis-(O-phytanyl)-sn-glycerol 1-phosphate + 8 NADP+ <=> 2,3-Bis-(O-geranylgeranyl)-sn-glycerol 1-phosphate + 8 NADPH + 8 H+ (R10326, EC 1.3.1.101). Catalysed by digeranylgeranylglycerophospholipid reductase: MBMB1_0335, MBMB1_0639, MBMB1_1556, MBMB1_1827.
2,3-Bis-(O-geranylgeranyl)-sn-glycerol 1-phosphate <=> 2,3-Bis-(O-phytanyl)-sn-glycerol 1-phosphate. 2,3-Bis-(O-phytanyl)-sn-glycerol 1-phosphate + Acceptor <=> 2,3-Bis-(O-geranylgeranyl)-sn-glycerol 1-phosphate + Reduced acceptor (R10331, EC 1.3.7.11). Catalysed by digeranylgeranylglycerophospholipid reductase: MBMB1_0335, MBMB1_0639, MBMB1_1556, MBMB1_1827.
Glycerone phosphate <=> sn-Glycerol 1-phosphate. sn-Glycerol 1-phosphate + NADP+ <=> Glycerone phosphate + NADPH + H+ (R05680, EC 1.1.1.261). Catalysed by glycerol-1-phosphate dehydrogenase [NAD(P)+]: egsA.
Pyruvate <=> Phosphoenolpyruvate. ATP + Pyruvate + H2O <=> AMP + Phosphoenolpyruvate + Orthophosphate (R00199, EC 2.7.9.2). Catalysed by pyruvate, water dikinase: ppsA (MBMB1_1648).
Pyruvate <=> Acetyl-CoA. Pyruvate + CoA + NAD+ <=> Acetyl-CoA + CO2 + NADH + H+ (R00209, EC 1.2.1.104). Catalysed by dihydrolipoyl dehydrogenase: MBMB1_0277.
Pyruvate <=> Acetyl-CoA. 2 Reduced ferredoxin + Acetyl-CoA + CO2 + 2 H+ <=> 2 Oxidized ferredoxin + Pyruvate + CoA (R01196, EC 1.2.7.1, 1.2.7.11). Catalysed by pyruvate ferredoxin oxidoreductase alpha subunit: porA (MBMB1_1540); pyruvate ferredoxin oxidoreductase beta subunit: porB (MBMB1_1541); pyruvate ferredoxin oxidoreductase delta subunit: MBMB1_1539; pyruvate ferredoxin oxidoreductase gamma subunit: porC (MBMB1_1538); 2-oxoglutarate/2-oxoacid ferredoxin oxidoreductase subunit alpha: MBMB1_0181, korA (MBMB1_0215); 2-oxoglutarate/2-oxoacid ferredoxin oxidoreductase subunit beta: MBMB1_0182, korB (MBMB1_0216).
4-Coumarate <=> 4-Hydroxystyrene. 4-Coumarate <=> 4-Hydroxystyrene + CO2 (R02952, EC 4.1.1.102). Catalysed by flavin prenyltransferase: MBMB1_0919.
Sinapyl alcohol <=> Syringyl lignin (R03919, EC 1.11.1.21). Catalysed by catalase-peroxidase: katG (MBMB1_1759).
L-Tyrosine <=> 3-(4-Hydroxyphenyl)pyruvate. L-Tyrosine + 2-Oxoglutarate <=> 3-(4-Hydroxyphenyl)pyruvate + L-Glutamate (R00734, EC 2.6.1.1, 2.6.1.9). Catalysed by aspartate aminotransferase: MBMB1_1259, MBMB1_1394; histidinol-phosphate aminotransferase: hisC.
L-Tyrosine <=> Tyramine. L-Tyrosine <=> Tyramine + CO2 (R00736, EC 4.1.1.25). Catalysed by tyrosine decarboxylase / aspartate 1-decarboxylase: mfnA.
Coniferyl alcohol <=> Guaiacyl lignin (R02596, EC 1.11.1.21). Catalysed by catalase-peroxidase: katG.
4-Coumaryl alcohol <=> p-Hydroxyphenyl lignin (R04007, EC 1.11.1.21). Catalysed by catalase-peroxidase: katG.
Menaquinone <=> Menaquinol. Menaquinone + H+ + NADH <=> Menaquinol + NAD+ (R02964, EC 1.6.5.2). Catalysed by NAD(P)H dehydrogenase (quinone): MBMB1_1731, MBMB1_1848.
Phylloquinol <=> Phylloquinone. Phylloquinone + NADH + H+ <=> Phylloquinol + NAD+ (R03816, EC 1.6.5.2). Catalysed by NAD(P)H dehydrogenase (quinone): MBMB1_1731, MBMB1_1848.
2-Oxoglutarate <=> (R)-2-Hydroxybutane-1,2,4-tricarboxylate. Acetyl-CoA + H2O + 2-Oxoglutarate <=> (R)-2-Hydroxybutane-1,2,4-tricarboxylate + CoA (R00271, EC 2.3.3.14). Catalysed by methanogen homocitrate synthase: aksA (MBMB1_0290).
(R)-2-Hydroxybutane-1,2,4-tricarboxylate <=> (Z)-But-1-ene-1,2,4-tricarboxylate. (R)-2-Hydroxybutane-1,2,4-tricarboxylate <=> (Z)-But-1-ene-1,2,4-tricarboxylate + H2O (R03444, EC 4.2.1.114). Catalysed by methanogen homoaconitase large subunit: leuC2 (MBMB1_0289); methanogen homoaconitase small subunit: leuD1 (MBMB1_0696).
2-Oxoglutarate <=> Succinyl-CoA. 2 Reduced ferredoxin + Succinyl-CoA + CO2 + 2 H+ <=> 2 Oxidized ferredoxin + 2-Oxoglutarate + CoA (R01197, EC 1.2.7.11, 1.2.7.3). Catalysed by 2-oxoglutarate/2-oxoacid ferredoxin oxidoreductase subunit alpha: MBMB1_0181, korA; 2-oxoglutarate/2-oxoacid ferredoxin oxidoreductase subunit beta: MBMB1_0182, korB; 2-oxoglutarate ferredoxin oxidoreductase subunit delta: MBMB1_0214; 2-oxoglutarate ferredoxin oxidoreductase subunit gamma: korC (MBMB1_0217).
2-Oxoglutarate <=> Succinyl-CoA. 2-Oxoglutarate + CoA + NAD+ <=> Succinyl-CoA + CO2 + NADH + H+ (R08549, EC 1.2.1.105). Catalysed by dihydrolipoyl dehydrogenase: MBMB1_0277.
L-Glutamate <=> N-Acetyl-L-glutamate. Acetyl-CoA + L-Glutamate <=> CoA + N-Acetyl-L-glutamate (R00259, EC 2.3.1.1). Catalysed by glutamate N-acetyltransferase / amino-acid N-acetyltransferase: argJ (MBMB1_0944).
N-Acetyl-L-glutamate <=> N-Acetyl-L-glutamate 5-phosphate. ATP + N-Acetyl-L-glutamate <=> ADP + N-Acetyl-L-glutamate 5-phosphate (R02649, EC 2.7.2.8). Catalysed by acetylglutamate kinase: argB (MBMB1_0867).
3-Phospho-D-glycerate <=> 3-Phospho-D-glyceroyl phosphate. ATP + 3-Phospho-D-glycerate <=> ADP + 3-Phospho-D-glyceroyl phosphate (R01512, EC 2.7.2.3). Catalysed by phosphoglycerate kinase: pgk (MBMB1_0224).
3-Phospho-D-glycerate <=> 3-Phosphonooxypyruvate. 3-Phospho-D-glycerate + NAD+ <=> 3-Phosphonooxypyruvate + NADH + H+ (R01513, EC 1.1.1.95). Catalysed by D-3-phosphoglycerate dehydrogenase / 2-oxoglutarate reductase: serA (MBMB1_1587).
L-Serine <=> O-Phospho-L-serine. O-Phospho-L-serine + H2O <=> L-Serine + Orthophosphate (R00582, EC 3.1.3.3). Catalysed by phosphoserine phosphatase: MBMB1_0294.
L-Cystathionine <=> L-Homocysteine. L-Cystathionine + H2O <=> L-Homocysteine + Ammonia + Pyruvate (R01286, EC 4.4.1.13). Catalysed by cysteine-S-conjugate beta-lyase: MBMB1_1156.
2-(2'-Methylthio)ethylmalic acid <=> 3-(2'-Methylthio)ethylmalic acid (R08620, EC 4.2.1.170). Catalysed by 3-isopropylmalate/(R)-2-methylmalate dehydratase large subunit: leuC1.
2-Oxo-5-methylthiopentanoic acid <=> Homomethionine. 2-Oxo-5-methylthiopentanoic acid + L-Amino acid <=> Homomethionine + 2-Oxo acid (R08622, EC 2.6.1.-). Catalysed by branched-chain amino acid aminotransferase: ilvE.
L-Homocysteine <=> L-Methionine. 5-Methyltetrahydropteroyltri-L-glutamate + L-Homocysteine <=> Tetrahydropteroyltri-L-glutamate + L-Methionine (R04405, EC 2.1.1.14). Catalysed by 5-methyltetrahydropteroyltriglutamate--homocysteine methyltransferase: metE (MBMB1_0535).
2-Phospho-D-glycerate <=> Phosphoenolpyruvate. 2-Phospho-D-glycerate <=> Phosphoenolpyruvate + H2O (R00658, EC 4.2.1.11). Catalysed by enolase 1/2/3: eno (MBMB1_0807).
2-Phospho-D-glycerate <=> 3-Phospho-D-glycerate (R01518, EC 5.4.2.12). Catalysed by 2,3-bisphosphoglycerate-independent phosphoglycerate mutase: apgM1 (MBMB1_0408), apgM2 (MBMB1_1171).
Ammonia <=> L-Glutamine. L-Glutamine + H2O <=> L-Glutamate + Ammonia (R00256, EC 3.5.1.2, 6.3.5.5). Catalysed by carbamoyl-phosphate synthase large subunit: carB; carbamoyl-phosphate synthase small subunit: carA; phosphoribosylformylglycinamidine synthase subunit PurQ / glutaminase: purQ (MBMB1_0620).
Phosphatidylserine <=> Phosphatidylethanolamine. Phosphatidylserine <=> Phosphatidylethanolamine + CO2 (R02055, EC 4.1.1.65). Catalysed by phosphatidylserine decarboxylase: psd (MBMB1_0209).
ADP <=> ATP. ATP + NDP <=> ADP + Nucleoside triphosphate (R00331, EC 2.7.4.6). Catalysed by nucleoside-diphosphate kinase: ndk (MBMB1_1376).
N-Acetyl-L-glutamate 5-semialdehyde <=> N-Acetyl-L-glutamate 5-phosphate. N-Acetyl-L-glutamate 5-semialdehyde + Orthophosphate + NADP+ <=> N-Acetyl-L-glutamate 5-phosphate + NADPH + H+ (R03443, EC 1.2.1.38). Catalysed by N-acetyl-gamma-glutamyl-phosphate reductase: argC (MBMB1_0865).
sn-Glycerol 3-phosphate <=> Glycerone phosphate. sn-Glycerol 3-phosphate + NAD+ <=> Glycerone phosphate + NADH + H+ (R00842, EC 1.1.1.94). Catalysed by glycerol-3-phosphate dehydrogenase (NAD(P)+): gpsA (MBMB1_1098).
sn-Glycerol 3-phosphate <=> Glycerone phosphate. sn-Glycerol 3-phosphate + NADP+ <=> Glycerone phosphate + NADPH + H+ (R00844, EC 1.1.1.94). Catalysed by glycerol-3-phosphate dehydrogenase (NAD(P)+): gpsA.
D-Fructose 1,6-bisphosphate <=> Glycerone phosphate + D-Glyceraldehyde 3-phosphate (R01068, EC 4.1.2.13). Catalysed by fructose 1,6-bisphosphate aldolase/phosphatase: MBMB1_1403; fructose-bisphosphate aldolase / 2-amino-3,7-dideoxy-D-threo-hept-6-ulosonate synthase: MBMB1_1070.
D-Glyceraldehyde 3-phosphate <=> Glycerone phosphate (R01015, EC 5.3.1.1). Catalysed by triosephosphate isomerase (TIM): tpiA (MBMB1_0223).
D-Glyceraldehyde 3-phosphate <=> 3-Phospho-D-glyceroyl phosphate. D-Glyceraldehyde 3-phosphate + Orthophosphate + NAD+ <=> 3-Phospho-D-glyceroyl phosphate + NADH + H+ (R01061, EC 1.2.1.59). Catalysed by glyceraldehyde-3-phosphate dehydrogenase (NAD(P)+) (phosphorylating): gap (MBMB1_0326).
D-Glyceraldehyde 3-phosphate <=> 3-Phospho-D-glyceroyl phosphate. D-Glyceraldehyde 3-phosphate + Orthophosphate + NADP+ <=> 3-Phospho-D-glyceroyl phosphate + NADPH + H+ (R01063, EC 1.2.1.59). Catalysed by glyceraldehyde-3-phosphate dehydrogenase (NAD(P)+) (phosphorylating): gap.
D-Ribose 5-phosphate <=> 5-Phospho-alpha-D-ribose 1-diphosphate. ATP + D-Ribose 5-phosphate <=> AMP + 5-Phospho-alpha-D-ribose 1-diphosphate (R01049, EC 2.7.6.1). Catalysed by ribose-phosphate pyrophosphokinase: prs (MBMB1_0525).
D-Ribose 5-phosphate <=> D-Ribulose 5-phosphate (R01056, EC 5.3.1.6). Catalysed by ribose 5-phosphate isomerase A: rpiA (MBMB1_0894).
D-Fructose 6-phosphate <=> D-Fructose 1,6-bisphosphate. D-Fructose 1,6-bisphosphate + H2O <=> D-Fructose 6-phosphate + Orthophosphate (R00762, EC 3.1.3.11). Catalysed by fructose 1,6-bisphosphate aldolase/phosphatase: MBMB1_1403.
L-Aspartate 4-semialdehyde + 6-Deoxy-5-ketofructose 1-phosphate <=> 2-Amino-3,7-dideoxy-D-threo-hept-6-ulosonic acid. L-Aspartate 4-semialdehyde + 6-Deoxy-5-ketofructose 1-phosphate <=> 2-Amino-3,7-dideoxy-D-threo-hept-6-ulosonic acid + Hydroxypyruvaldehyde phosphate (R08568, EC 2.2.1.10). Catalysed by fructose-bisphosphate aldolase / 2-amino-3,7-dideoxy-D-threo-hept-6-ulosonate synthase: MBMB1_1070.
2-Amino-3,7-dideoxy-D-threo-hept-6-ulosonic acid <=> 3-Dehydroquinate. 2-Amino-3,7-dideoxy-D-threo-hept-6-ulosonic acid + H2O + NAD+ <=> 3-Dehydroquinate + Ammonia + NADH + H+ (R08569, EC 1.4.1.24). Catalysed by 3-dehydroquinate synthase II: MBMB1_1071.
L-2-Aminoadipate <=> 2-Oxoadipate. L-2-Aminoadipate + 2-Oxoglutarate <=> 2-Oxoadipate + L-Glutamate (R01939, EC 2.6.1.39). Catalysed by 2-aminoadipate transaminase: MBMB1_1262.
2-Oxoadipate <=> Glutaryl-CoA. 2-Oxoadipate + CoA + NAD+ <=> Glutaryl-CoA + CO2 + NADH + H+ (R01933, EC 1.2.1.-). Catalysed by dihydrolipoyl dehydrogenase: MBMB1_0277.
Sirohydrochlorin <=> Nickel-sirohydrochlorin. Sirohydrochlorin + Nickel(2+) <=> Nickel-sirohydrochlorin + 2 H+ (R11626, EC 4.99.1.11). Catalysed by sirohydrochlorin cobalto/nickelchelatase: MBMB1_1943.
Nickel-sirohydrochlorin a,c-diamide <=> 15,17(3)-Seco-F430-17(3)-acid. ATP + Nickel-sirohydrochlorin a,c-diamide + 3 Reduced acceptor + H2O <=> ADP + Orthophosphate + 15,17(3)-Seco-F430-17(3)-acid + 3 Acceptor (R11628, EC 6.3.3.7). Catalysed by Ni-sirohydrochlorin a,c-diamide reductive cyclase subunit CfbC: nifH2 (MBMB1_0311); Ni-sirohydrochlorin a,c-diamide reductive cyclase subunit CfbD: MBMB1_0045.
15,17(3)-Seco-F430-17(3)-acid <=> Coenzyme F430. 15,17(3)-Seco-F430-17(3)-acid + ATP <=> Coenzyme F430 + ADP + Orthophosphate (R11629, EC 6.4.1.9). Catalysed by coenzyme F430 synthetase: MBMB1_0355.
Indole <=> L-Tryptophan. L-Serine + Indole <=> L-Tryptophan + H2O (R00674, EC 4.2.1.20). Catalysed by tryptophan synthase alpha chain: trpA; tryptophan synthase beta chain: trpB1; tryptophan synthase beta chain: trpB2.
L-Arginine <=> Agmatine. L-Arginine <=> Agmatine + CO2 (R00566, EC 4.1.1.19). Catalysed by arginine decarboxylase: pdaD (MBMB1_0352).
Agmatine <=> Putrescine. Agmatine + H2O <=> Putrescine + Urea (R01157, EC 3.5.3.11). Catalysed by agmatinase: MBMB1_0350.
Prephenate <=> 3-(4-Hydroxyphenyl)pyruvate. Prephenate + NAD+ <=> 3-(4-Hydroxyphenyl)pyruvate + CO2 + NADH + H+ (R01728, EC 1.3.1.12). Catalysed by prephenate dehydrogenase: MBMB1_0282.
(S)-Malate <=> Fumarate. (S)-Malate <=> Fumarate + H2O (R01082, EC 4.2.1.2). Catalysed by fumarate hydratase subunit alpha: MBMB1_1544, MBMB1_1594; fumarate hydratase subunit beta: MBMB1_1231, MBMB1_1646; fumarate hydratase, class II: fumC2 (MBMB1_1305).
D-Glucose 1-phosphate <=> alpha-D-Glucose 6-phosphate (R00959, EC 5.4.2.2). Catalysed by phosphomannomutase / phosphoglucomutase: glmM1.
D-Glucose 1-phosphate <=> D-Glucose 6-phosphate (R08639, EC 5.4.2.2). Catalysed by phosphomannomutase / phosphoglucomutase: glmM1.
D-Glucose 6-phosphate <=> 1D-myo-Inositol 3-phosphate (R07324, EC 5.5.1.4). Catalysed by myo-inositol-1-phosphate synthase: ino1 (MBMB1_1634).
1D-myo-Inositol 3-phosphate <=> myo-Inositol. 1D-myo-Inositol 3-phosphate + H2O <=> myo-Inositol + Orthophosphate (R01187, EC 3.1.3.25). Catalysed by myo-inositol-1(or 4)-monophosphatase: suhB (MBMB1_0353).
L-Homoserine <=> O-Succinyl-L-homoserine. Succinyl-CoA + L-Homoserine <=> CoA + O-Succinyl-L-homoserine (R01777, EC 2.3.1.46). Catalysed by homoserine O-acetyltransferase/O-succinyltransferase: metX (MBMB1_1145), MBMB1_1980.
Succinate <=> Succinyl-CoA. ATP + Succinate + CoA <=> ADP + Orthophosphate + Succinyl-CoA (R00405, EC 6.2.1.5). Catalysed by succinyl-CoA synthetase alpha subunit: sucD (MBMB1_1356); succinyl-CoA synthetase beta subunit: sucC (MBMB1_0218).
Succinate <=> Fumarate. Quinone + Succinate <=> Hydroquinone + Fumarate (R02164, EC 1.3.5.1). Catalysed by succinate dehydrogenase flavoprotein subunit: sdhA (MBMB1_1306); succinate dehydrogenase iron-sulfur subunit: MBMB1_1307.
Succinate <=> Fumarate. Fumarate + Coenzyme M + Coenzyme B <=> Succinate + Coenzyme M 7-mercaptoheptanoylthreonine-phosphate heterodisulfide (R10660, EC 1.3.4.1). Catalysed by fumarate reductase (CoM/CoB) subunit A: MBMB1_0037; fumarate reductase (CoM/CoB) subunit B: MBMB1_0259, MBMB1_1319.
AMP <=> ADP. ATP + AMP <=> 2 ADP (R00127, EC 2.7.4.3). Catalysed by adenylate kinase: adkA (MBMB1_0791); adenylate kinase: MBMB1_1485.
IMP <=> 1-(5'-Phosphoribosyl)-5-formamido-4-imidazolecarboxamide. IMP + H2O <=> 1-(5'-Phosphoribosyl)-5-formamido-4-imidazolecarboxamide (R01127, EC 3.5.4.10). Catalysed by IMP cyclohydrolase: purO (MBMB1_0203).
IMP <=> Xanthosine 5'-phosphate. IMP + NAD+ + H2O <=> Xanthosine 5'-phosphate + NADH + H+ (R01130, EC 1.1.1.205). Catalysed by IMP dehydrogenase: guaB (MBMB1_0924).
Xanthosine 5'-phosphate <=> Xanthosine. Xanthosine 5'-phosphate + H2O <=> Xanthosine + Orthophosphate (R02719, EC 3.1.3.5). Catalysed by 5'/3'-nucleotidase: surE (MBMB1_2054).
L-Asparagine <=> L-Aspartate. ATP + L-Aspartate + L-Glutamine + H2O <=> AMP + Diphosphate + L-Asparagine + L-Glutamate (R00578, EC 6.3.5.4). Catalysed by asparagine synthase (glutamine-hydrolysing): MBMB1_1167.
5-Phosphoribosylamine <=> 5-Phospho-alpha-D-ribose 1-diphosphate. 5-Phosphoribosylamine + Diphosphate + L-Glutamate <=> L-Glutamine + 5-Phospho-alpha-D-ribose 1-diphosphate + H2O (R01072, EC 2.4.2.14). Catalysed by amidophosphoribosyltransferase: purF (MBMB1_0314).
L-Leucine <=> 4-Methyl-2-oxopentanoate. L-Leucine + 2-Oxoglutarate <=> 4-Methyl-2-oxopentanoate + L-Glutamate (R01090, EC 2.6.1.42). Catalysed by branched-chain amino acid aminotransferase: ilvE.
Homoisocitrate <=> 2-Oxoadipate. Homoisocitrate + NAD+ <=> 2-Oxoadipate + CO2 + NADH + H+ (R01934, EC 1.1.1.87). Catalysed by methanogen homoisocitrate dehydrogenase: leuB1 (MBMB1_1404).
N-Acetylornithine <=> N-Acetyl-L-glutamate 5-semialdehyde. N-Acetylornithine + 2-Oxoglutarate <=> N-Acetyl-L-glutamate 5-semialdehyde + L-Glutamate (R02283, EC 2.6.1.11). Catalysed by acetylornithine/N-succinyldiaminopimelate aminotransferase: argD (MBMB1_2020).
5-Phosphoribosylamine <=> 5'-Phosphoribosylglycinamide. ATP + 5-Phosphoribosylamine + Glycine <=> ADP + Orthophosphate + 5'-Phosphoribosylglycinamide (R04144, EC 6.3.4.13). Catalysed by phosphoribosylamine---glycine ligase: purD (MBMB1_2059).
5'-Phosphoribosyl-N-formylglycinamide <=> 2-(Formamido)-N1-(5'-phosphoribosyl)acetamidine. ATP + 5'-Phosphoribosyl-N-formylglycinamide + L-Glutamine + H2O <=> ADP + Orthophosphate + 2-(Formamido)-N1-(5'-phosphoribosyl)acetamidine + L-Glutamate (R04463, EC 6.3.5.3). Catalysed by phosphoribosylformylglycinamidine synthase subunit PurS: MBMB1_0621; phosphoribosylformylglycinamidine synthase subunit PurQ / glutaminase: purQ; phosphoribosylformylglycinamidine synthase subunit PurL: purL (MBMB1_1966).
2-(Formamido)-N1-(5'-phosphoribosyl)acetamidine <=> Aminoimidazole ribotide. ATP + 2-(Formamido)-N1-(5'-phosphoribosyl)acetamidine <=> ADP + Orthophosphate + Aminoimidazole ribotide (R04208, EC 6.3.3.1). Catalysed by phosphoribosylformylglycinamidine cyclo-ligase: purM (MBMB1_1725).
5-Carboxyamino-1-(5-phospho-D-ribosyl)imidazole <=> 1-(5-Phospho-D-ribosyl)-5-amino-4-imidazolecarboxylate (R07405, EC 5.4.99.18). Catalysed by 5-(carboxyamino)imidazole ribonucleotide mutase: purE (MBMB1_1947).
1-(5-Phospho-D-ribosyl)-5-amino-4-imidazolecarboxylate <=> 1-(5'-Phosphoribosyl)-5-amino-4-(N-succinocarboxamide)-imidazole. ATP + 1-(5-Phospho-D-ribosyl)-5-amino-4-imidazolecarboxylate + L-Aspartate <=> ADP + Orthophosphate + 1-(5'-Phosphoribosyl)-5-amino-4-(N-succinocarboxamide)-imidazole (R04591, EC 6.3.2.6). Catalysed by phosphoribosylaminoimidazole-succinocarboxamide synthase: purC (MBMB1_0622).
1-(5'-Phosphoribosyl)-5-amino-4-(N-succinocarboxamide)-imidazole <=> 1-(5'-Phosphoribosyl)-5-amino-4-imidazolecarboxamide. 1-(5'-Phosphoribosyl)-5-amino-4-(N-succinocarboxamide)-imidazole <=> Fumarate + 1-(5'-Phosphoribosyl)-5-amino-4-imidazolecarboxamide (R04559, EC 4.3.2.2). Catalysed by adenylosuccinate lyase: purB (MBMB1_0078).
1-(5'-Phosphoribosyl)-5-amino-4-imidazolecarboxamide <=> 1-(5'-Phosphoribosyl)-5-formamido-4-imidazolecarboxamide. Formate + ATP + 1-(5'-Phosphoribosyl)-5-amino-4-imidazolecarboxamide <=> ADP + Orthophosphate + 1-(5'-Phosphoribosyl)-5-formamido-4-imidazolecarboxamide (R06975, EC 6.3.4.23). Catalysed by 5-formaminoimidazole-4-carboxamide-1-(beta)-D-ribofuranosyl 5'-monophosphate synthetase: purP (MBMB1_0083).
Homoisocitrate <=> (Z)-But-1-ene-1,2,4-tricarboxylate. Homoisocitrate <=> (Z)-But-1-ene-1,2,4-tricarboxylate + H2O (R04371, EC 4.2.1.114). Catalysed by methanogen homoaconitase large subunit: leuC2; methanogen homoaconitase small subunit: leuD1.
UDP-glucose <=> D-Glucose 1-phosphate. UTP + D-Glucose 1-phosphate <=> Diphosphate + UDP-glucose (R00289, EC 2.7.7.9). Catalysed by UTP--glucose-1-phosphate uridylyltransferase: yngB (MBMB1_0303).
Enzyme N6-(dihydrolipoyl)lysine + NAD+ <=> Enzyme N6-(lipoyl)lysine + NADH + H+ (R07618, EC 1.8.1.4). Catalysed by dihydrolipoyl dehydrogenase: MBMB1_0277.

[Other genes on the map]
MBMB1_0349: putative protein MTH_867 [K28013; EC 4.3.1.12]

[Modules complete in this genome]
Lysine biosynthesis, DAP aminotransferase pathway, aspartate => lysine (M00527)
Valine/isoleucine biosynthesis, pyruvate => valine / 2-oxobutanoate => isoleucine (M00019)
Cysteine biosynthesis, serine => cysteine (M00021)
Tryptophan biosynthesis, chorismate => tryptophan (M00023)
C10-C20 isoprenoid biosynthesis, bacteria (M00364)
C10-C20 isoprenoid biosynthesis, archaea (M00365)
Leucine biosynthesis, 2-oxoisovalerate => 2-oxoisocaproate (M00432)
C5 isoprenoid biosynthesis, mevalonate pathway, archaea (M00849)
dTDP-L-Rha biosynthesis, Glc-1P => dTDP-L-Rha (M00793)

[Related pathways]
Glycolysis / Gluconeogenesis; Citrate cycle (TCA cycle); Pentose phosphate pathway; Ubiquinone and other terpenoid-quinone biosynthesis; Arginine biosynthesis; Purine metabolism; Alanine, aspartate and glutamate metabolism; Glycine, serine and threonine metabolism; Monobactam biosynthesis; Cysteine and methionine metabolism; Valine, leucine and isoleucine degradation; Valine, leucine and isoleucine biosynthesis; Lysine biosynthesis; Histidine metabolism; Tryptophan metabolism; Phenylalanine, tyrosine and tryptophan biosynthesis; Novobiocin biosynthesis; Starch and sucrose metabolism; Streptomycin biosynthesis; Polyketide sugar unit biosynthesis; Acarbose and validamycin biosynthesis; Glycerophospholipid metabolism; Glyoxylate and dicarboxylate metabolism; Butanoate metabolism; Riboflavin metabolism; Pantothenate and CoA biosynthesis; Porphyrin metabolism; Terpenoid backbone biosynthesis; Biosynthesis of various plant secondary metabolites
